# Novobiocin biosynthesis - Enterobacter sp. R4-368
KEGG pathway enr00401
Organism: Enterobacter sp. R4-368 (Prokaryotes > Bacteria > Enterobacteria > Enterobacter)
Genes are placed on KEGG's reference pathway by orthology. The organism may not use every step.
Class: Metabolism > Biosynthesis of other secondary metabolites

Reactions
L-Tyrosine <=> 3-(4-Hydroxyphenyl)pyruvate. L-Tyrosine + 2-Oxoglutarate <=> 3-(4-Hydroxyphenyl)pyruvate + L-Glutamate (R00734, EC 2.6.1.1, 2.6.1.57, 2.6.1.9). Catalysed by aspartate aminotransferase: H650_23465; histidinol-phosphate aminotransferase: H650_05925; aromatic-amino-acid transaminase: H650_16920.
Prephenate => 3-(4-Hydroxyphenyl)pyruvate. Prephenate + NAD+ <=> 3-(4-Hydroxyphenyl)pyruvate + CO2 + NADH + H+ (R01728, EC 1.3.1.12). Catalysed by chorismate mutase / prephenate dehydrogenase: tyrA (H650_08765).
